Biosynthesis of cofactors - Dermacoccus sp. PAMC28757 (part 2 of 2)
KEGG pathway derm01240
Organism: Dermacoccus sp. PAMC28757 (Prokaryotes > Bacteria > Actinomycetota > Dermacoccus)
Genes are placed on KEGG's reference pathway by orthology. The organism may not use every step.

[Tetrahydrofolate biosynthesis, GTP => THF (module M00126, partly present)]
4) 2,5-Diamino-6-(5'-triphosphoryl-3',4'-trihydroxy-2'-oxopentyl)-amino-4-oxopyrimidine => 7,8-Dihydroneopterin 3'-triphosphate. 7,8-Dihydroneopterin 3'-triphosphate + H2O <=> 2,5-Diamino-6-(5'-triphosphoryl-3',4'-trihydroxy-2'-oxopentyl)-amino-4-oxopyrimidine (R04639, EC 3.5.4.16). Catalysed by GTP cyclohydrolase IA: folE.
5) 7,8-Dihydroneopterin 3'-triphosphate => Dihydroneopterin phosphate. Reaction R04638. No gene is listed for this step.
6) Dihydroneopterin phosphate => 7,8-Dihydroneopterin. Reaction R04621. No gene is listed for this step.
Alternative to steps 5-6: 7,8-Dihydroneopterin 3'-triphosphate => 7,8-Dihydroneopterin. 7,8-Dihydroneopterin 3'-triphosphate + 3 H2O <=> 7,8-Dihydroneopterin + 3 Orthophosphate (R04620, EC 3.1.3.1). Catalysed by alkaline phosphatase D: H7F30_00490.
7) 7,8-Dihydroneopterin => 6-(Hydroxymethyl)-7,8-dihydropterin. 7,8-Dihydroneopterin <=> Glycolaldehyde + 6-(Hydroxymethyl)-7,8-dihydropterin (R03504, EC 4.1.2.25). Catalysed by dihydroneopterin aldolase / 2-amino-4-hydroxy-6-hydroxymethyldihydropteridine diphosphokinase: folK (H7F30_05330).
8) 6-(Hydroxymethyl)-7,8-dihydropterin => 6-Hydroxymethyl-7,8-dihydropterin diphosphate. ATP + 6-(Hydroxymethyl)-7,8-dihydropterin <=> AMP + 6-Hydroxymethyl-7,8-dihydropterin diphosphate (R03503, EC 2.7.6.3). Catalysed by dihydroneopterin aldolase / 2-amino-4-hydroxy-6-hydroxymethyldihydropteridine diphosphokinase: folK.
9) From the product of step 7: 6-(Hydroxymethyl)-7,8-dihydropterin => Dihydropteroate. 6-(Hydroxymethyl)-7,8-dihydropterin + 4-Aminobenzoate <=> Dihydropteroate + H2O (R03066, EC 2.5.1.15). Catalysed by dihydropteroate synthase: folP (H7F30_05325), folP (H7F30_08825).
10) From the product of step 8: 6-Hydroxymethyl-7,8-dihydropterin diphosphate => Dihydropteroate. 6-Hydroxymethyl-7,8-dihydropterin diphosphate + 4-Aminobenzoate <=> Diphosphate + Dihydropteroate (R03067, EC 2.5.1.15). Catalysed by dihydropteroate synthase: folP.
11) Dihydropteroate => Dihydrofolate. ATP + Dihydropteroate + L-Glutamate <=> ADP + Orthophosphate + Dihydrofolate (R02237, EC 6.3.2.12, 6.3.2.17). Catalysed by dihydrofolate synthase / folylpolyglutamate synthase: H7F30_12795.
12) Dihydrofolate <=> Tetrahydrofolate. Tetrahydrofolate + NAD+ <=> Dihydrofolate + NADH + H+ (R00936, EC 1.5.1.3). Catalysed by dihydrofolate reductase: H7F30_12645. Alternatively: Tetrahydrofolate + NADP+ <=> Dihydrofolate + NADPH + H+ (R00939, EC 1.5.1.3). Catalysed by dihydrofolate reductase: H7F30_12645.

[De novo pyrimidine biosynthesis, glutamine (+ PRPP) => UMP (module M00051, partly present)]
1) L-Glutamine => Carbamoyl phosphate. 2 ATP + L-Glutamine + HCO3- + H2O <=> 2 ADP + Orthophosphate + L-Glutamate + Carbamoyl phosphate (R00575, EC 6.3.5.5). Catalysed by carbamoyl-phosphate synthase large subunit: carB (H7F30_09875); carbamoyl-phosphate synthase small subunit: carA (H7F30_09870).
2) Carbamoyl phosphate => N-Carbamoyl-L-aspartate. Carbamoyl phosphate + L-Aspartate <=> Orthophosphate + N-Carbamoyl-L-aspartate (R01397, EC 2.1.3.2). Catalysed by aspartate carbamoyltransferase catalytic subunit: H7F30_09860.
3) N-Carbamoyl-L-aspartate => (S)-Dihydroorotate. (S)-Dihydroorotate + H2O <=> N-Carbamoyl-L-aspartate (R01993, EC 3.5.2.3). Catalysed by dihydroorotase: H7F30_09865.
4) (S)-Dihydroorotate => Orotate. (S)-Dihydroorotate + Quinone <=> Orotate + Hydroquinone (R01868, EC 1.3.5.2). Catalysed by dihydroorotate dehydrogenase: H7F30_07555. Alternatively: (S)-Dihydroorotate + NAD+ <=> Orotate + H+ + NADH (R01869, EC 1.3.1.14). Catalysed by dihydroorotate dehydrogenase electron transfer subunit: H7F30_09880; dihydroorotate dehydrogenase (NAD+) catalytic subunit: H7F30_09885.
5) Orotate + 5-Phospho-alpha-D-ribose 1-diphosphate => Orotidine 5'-phosphate. Orotidine 5'-phosphate + Diphosphate <=> Orotate + 5-Phospho-alpha-D-ribose 1-diphosphate (R01870, EC 2.4.2.10). Catalysed by orotate phosphoribosyltransferase: H7F30_00170.
6) Orotidine 5'-phosphate => UMP. Orotidine 5'-phosphate <=> UMP + CO2 (R00965, EC 4.1.1.23). Catalysed by orotidine-5'-phosphate decarboxylase: pyrF (H7F30_09890).

[Menaquinone biosynthesis, chorismate (+ polyprenyl-PP) => menaquinol (module M00116, partly present)]
1) Chorismate <=> Isochorismate (R01717, EC 5.4.4.2). Catalysed by menaquinone-specific isochorismate synthase: H7F30_14705.
2) Isochorismate => 2-Succinyl-5-enolpyruvyl-6-hydroxy-3-cyclohexene-1-carboxylate. Isochorismate + 2-Oxoglutarate <=> 2-Succinyl-5-enolpyruvyl-6-hydroxy-3-cyclohexene-1-carboxylate + CO2 (R08165, EC 2.2.1.9). Catalysed by 2-succinyl-5-enolpyruvyl-6-hydroxy-3-cyclohexene-1-carboxylate synthase: menD (H7F30_14715).
3) 2-Succinyl-5-enolpyruvyl-6-hydroxy-3-cyclohexene-1-carboxylate => (1R,6R)-6-Hydroxy-2-succinylcyclohexa-2,4-diene-1-carboxylate. Reaction R08166. No gene is listed for this step.
4) (1R,6R)-6-Hydroxy-2-succinylcyclohexa-2,4-diene-1-carboxylate => 2-Succinylbenzoate. 2-Succinylbenzoate + H2O <=> (1R,6R)-6-Hydroxy-2-succinylcyclohexa-2,4-diene-1-carboxylate (R04031, EC 4.2.1.113). Catalysed by o-succinylbenzoate synthase: H7F30_05680.
5) 2-Succinylbenzoate => 2-Succinylbenzoyl-CoA. ATP + 2-Succinylbenzoate + CoA <=> AMP + Diphosphate + 2-Succinylbenzoyl-CoA (R04030, EC 6.2.1.26). Catalysed by o-succinylbenzoate---CoA ligase: H7F30_05625.
6) 2-Succinylbenzoyl-CoA => 1,4-Dihydroxy-2-naphthoyl-CoA. 2-Succinylbenzoyl-CoA <=> 1,4-Dihydroxy-2-naphthoyl-CoA + H2O (R07263, EC 4.1.3.36). Catalysed by naphthoate synthase: H7F30_05640.
7) 1,4-Dihydroxy-2-naphthoyl-CoA => 1,4-Dihydroxy-2-naphthoate. Reaction R07262. No gene is listed for this step.
8) 1,4-Dihydroxy-2-naphthoate + all-trans-Polyprenyl diphosphate => Demethylmenaquinol. all-trans-Polyprenyl diphosphate + 1,4-Dihydroxy-2-naphthoate <=> Demethylmenaquinol + Diphosphate + CO2 (R10757, EC 2.5.1.74). Catalysed by 1,4-dihydroxy-2-naphthoate polyprenyltransferase: H7F30_05620.
9) Demethylmenaquinol => Menaquinol. Demethylmenaquinol + S-Adenosyl-L-methionine <=> Menaquinol + S-Adenosyl-L-homocysteine (R09736, EC 2.1.1.163). Catalysed by demethylmenaquinone methyltransferase / 2-methoxy-6-polyprenyl-1,4-benzoquinol methylase: H7F30_14700.

[Molybdenum cofactor biosynthesis, GTP => molybdenum cofactor (module M00880, partly present)]
1) GTP => (8S)-3',8-Cyclo-7,8-dihydroguanosine 5'-triphosphate. GTP + S-Adenosyl-L-methionine + Reduced acceptor <=> (8S)-3',8-Cyclo-7,8-dihydroguanosine 5'-triphosphate + 5'-Deoxyadenosine + L-Methionine + Acceptor (R09394, EC 4.1.99.22). Catalysed by GTP 3',8-cyclase: moaA (H7F30_11455).
2) (8S)-3',8-Cyclo-7,8-dihydroguanosine 5'-triphosphate => Precursor Z. (8S)-3',8-Cyclo-7,8-dihydroguanosine 5'-triphosphate + H2O <=> Precursor Z + Diphosphate (R11372, EC 4.6.1.17). Catalysed by cyclic pyranopterin monophosphate synthase: moaC (H7F30_06620).
3) Precursor Z => Molybdopterin. Precursor Z + 2 Thiocarboxy-[sulfur-carrier protein] <=> Molybdopterin + 2 Sulfur-carrier protein (R09395, EC 2.8.1.12). Catalysed by molybdopterin synthase catalytic subunit: H7F30_11460.
4) Molybdopterin => Adenylated molybdopterin. Reaction R09726. No gene is listed for this step.
5) Adenylated molybdopterin => Molybdoenzyme molybdenum cofactor. Adenylated molybdopterin + Molybdate <=> Molybdoenzyme molybdenum cofactor + AMP + H2O (R09735, EC 2.10.1.1). Catalysed by molybdopterin molybdotransferase: H7F30_06615.

[Thiamine biosynthesis, archaea, AIR (+ NAD+) => TMP/TPP (module M00896, partly present)]
1) Glycine + NAD+ => ADP-5-ethyl-4-methylthiazole-2-carboxylate. Reaction R12026. No gene is listed for this step.
2) ADP-5-ethyl-4-methylthiazole-2-carboxylate => 2-(2-Carboxy-4-methylthiazol-5-yl)ethyl phosphate. Reaction R10711. No gene is listed for this step.
3) New starting compound: Aminoimidazole ribotide => 4-Amino-2-methyl-5-(phosphooxymethyl)pyrimidine. Aminoimidazole ribotide + S-Adenosyl-L-methionine <=> 4-Amino-2-methyl-5-(phosphooxymethyl)pyrimidine + 5'-Deoxyadenosine + L-Methionine + Formate + CO (R03472, EC 4.1.99.17). Catalysed by phosphomethylpyrimidine synthase: thiC (H7F30_10790).
4) 4-Amino-2-methyl-5-(phosphooxymethyl)pyrimidine => 4-Amino-5-hydroxymethyl-2-methylpyrimidine diphosphate. ATP + 4-Amino-2-methyl-5-(phosphooxymethyl)pyrimidine <=> ADP + 4-Amino-5-hydroxymethyl-2-methylpyrimidine diphosphate (R04509, EC 2.7.4.7). Catalysed by hydroxymethylpyrimidine/phosphomethylpyrimidine kinase: thiD (H7F30_04160).
5) 4-Amino-5-hydroxymethyl-2-methylpyrimidine diphosphate + 2-(2-Carboxy-4-methylthiazol-5-yl)ethyl phosphate => Thiamin monophosphate. 4-Amino-5-hydroxymethyl-2-methylpyrimidine diphosphate + 2-(2-Carboxy-4-methylthiazol-5-yl)ethyl phosphate <=> Thiamin monophosphate + Diphosphate + CO2 (R10712, EC 2.5.1.3). Catalysed by thiamine-phosphate pyrophosphorylase: thiE (H7F30_04155).
6) Thiamin monophosphate => Thiamin diphosphate. ATP + Thiamin monophosphate <=> ADP + Thiamin diphosphate (R00617, EC 2.7.4.16). Catalysed by thiamine-monophosphate kinase: thiL (H7F30_08510).

[Further reactions]
Cobalt-sirohydrochlorin => Cobalt-factor III. Cobalt-sirohydrochlorin + S-Adenosyl-L-methionine <=> Cobalt-factor III + S-Adenosyl-L-homocysteine (R05808, EC 2.1.1.151). Catalysed by precorrin-2 C20-methyltransferase / precorrin-3B C17-methyltransferase: cobJ.
Cobalt-precorrin 4 => Cobalt-precorrin 5A. Cobalt-precorrin 4 + S-Adenosyl-L-methionine <=> Cobalt-precorrin 5A + S-Adenosyl-L-homocysteine (R05810, EC 2.1.1.271). Catalysed by precorrin-4/cobalt-precorrin-4 C11-methyltransferase: H7F30_10275.
Cobalt-precorrin 6 => Cobalt-dihydro-precorrin 6. Cobalt-precorrin 6 + NADH + H+ <=> Cobalt-dihydro-precorrin 6 + NAD+ (R05812, EC 1.3.1.106). Catalysed by precorrin-6A/cobalt-precorrin-6A reductase: H7F30_10230.
Cobalt-dihydro-precorrin 6 => Cobalt-precorrin 7. Cobalt-dihydro-precorrin 6 + S-Adenosyl-L-methionine <=> Cobalt-precorrin 7 + S-Adenosyl-L-homocysteine + CO2 (R07774, EC 2.1.1.196). Catalysed by precorrin-6B C5,15-methyltransferase / cobalt-precorrin-6B C5,C15-methyltransferase: cbiE.
Cobalt-precorrin 7 => Cobalt-precorrin 8. Cobalt-precorrin 7 + S-Adenosyl-L-methionine <=> Cobalt-precorrin 8 + S-Adenosyl-L-homocysteine (R07775, EC 2.1.1.289). Catalysed by precorrin-6B C5,15-methyltransferase / cobalt-precorrin-6B C5,C15-methyltransferase: cbiE.
Cobalt-precorrin 8 <=> Cobyrinate (R05814, EC 5.4.99.60). Catalysed by precorrin-8X/cobalt-precorrin-8 methylmutase: H7F30_10285.
Cobyrinate => Cob(II)yrinate a,c diamide. Cobyrinate + 2 L-Glutamine + 2 ATP + 2 H2O <=> Cob(II)yrinate a,c diamide + 2 L-Glutamate + 2 ADP + 2 Orthophosphate (R05815, EC 6.3.5.11). Catalysed by cobyrinic acid a,c-diamide synthase: H7F30_10255.
Malonyl-[acp] methyl ester => 3-Ketoglutaryl-[acp] methyl ester. Malonyl-[acp] methyl ester + Malonyl-[acyl-carrier protein] <=> 3-Ketoglutaryl-[acp] methyl ester + CO2 + Acyl-carrier protein (R10115, EC 2.3.1.179). Catalysed by 3-oxoacyl-[acyl-carrier-protein] synthase II: fabF (H7F30_09325).
3-Ketoglutaryl-[acp] methyl ester => 3-Hydroxyglutaryl-[acp] methyl ester. 3-Ketoglutaryl-[acp] methyl ester + NADPH + H+ <=> 3-Hydroxyglutaryl-[acp] methyl ester + NADP+ (R10116, EC 1.1.1.100). Catalysed by 3-oxoacyl-[acyl-carrier protein] reductase: H7F30_07850, H7F30_08160, H7F30_10530, fabG (H7F30_10550), H7F30_14515, H7F30_14580.
Glutaryl-[acp] methyl ester => 3-Ketopimeloyl-[acp] methyl ester. Glutaryl-[acp] methyl ester + Malonyl-[acyl-carrier protein] <=> 3-Ketopimeloyl-[acp] methyl ester + CO2 + Acyl-carrier protein (R10119, EC 2.3.1.179). Catalysed by 3-oxoacyl-[acyl-carrier-protein] synthase II: fabF.
3-Ketopimeloyl-[acp] methyl ester => 3-Hydroxypimeloyl-[acp] methyl ester. 3-Ketopimeloyl-[acp] methyl ester + NADPH + H+ <=> 3-Hydroxypimeloyl-[acp] methyl ester + NADP+ (R10120, EC 1.1.1.100). Catalysed by 3-oxoacyl-[acyl-carrier protein] reductase: H7F30_07850, H7F30_08160, H7F30_10530, fabG, H7F30_14515, H7F30_14580.
2-Methoxy-6-all-trans-polyprenyl-1,4-benzoquinol => 5-Methoxy-2-methyl-3-(all-trans-polyprenyl)benzene-1,4-diol. S-Adenosyl-L-methionine + 2-Methoxy-6-all-trans-polyprenyl-1,4-benzoquinol <=> S-Adenosyl-L-homocysteine + 5-Methoxy-2-methyl-3-(all-trans-polyprenyl)benzene-1,4-diol (R09737, EC 2.1.1.201). Catalysed by demethylmenaquinone methyltransferase / 2-methoxy-6-polyprenyl-1,4-benzoquinol methylase: H7F30_14700.
Nicotinate D-ribonucleotide => Deamino-NAD+. ATP + Nicotinate D-ribonucleotide <=> Diphosphate + Deamino-NAD+ (R03005, EC 2.7.7.18). Catalysed by nicotinate-nucleotide adenylyltransferase: H7F30_09035.
Deamino-NAD+ => NAD+. ATP + Deamino-NAD+ + L-Glutamine + H2O <=> AMP + Diphosphate + NAD+ + L-Glutamate (R00257, EC 6.3.5.1). Catalysed by NAD+ synthase (glutamine-hydrolysing): H7F30_04515.
D-Fructose 6-phosphate => D-Mannose 6-phosphate. D-Mannose 6-phosphate <=> D-Fructose 6-phosphate (R00772, EC 5.3.1.8). Catalysed by mannose-6-phosphate isomerase: manA (H7F30_06170).
D-Mannose 1-phosphate => GDP-mannose. GTP + D-Mannose 1-phosphate <=> Diphosphate + GDP-mannose (R00885, EC 2.7.7.13). Catalysed by mannose-1-phosphate guanylyltransferase: H7F30_10110.
D-Glucose 1-phosphate => UDP-glucose. UTP + D-Glucose 1-phosphate <=> Diphosphate + UDP-glucose (R00289, EC 2.7.7.9). Catalysed by UTP--glucose-1-phosphate uridylyltransferase: galU (H7F30_06610).
UDP-glucose => UDP-glucuronate. UDP-glucose + H2O + 2 NAD+ <=> UDP-glucuronate + 2 NADH + 2 H+ (R00286, EC 1.1.1.22). Catalysed by UDPglucose 6-dehydrogenase: H7F30_07295.
2-Oxo-3-hydroxy-4-phosphobutanoate <=> O-Phospho-4-hydroxy-L-threonine. O-Phospho-4-hydroxy-L-threonine + 2-Oxoglutarate <=> 2-Oxo-3-hydroxy-4-phosphobutanoate + L-Glutamate (R05085, EC 2.6.1.52). Catalysed by phosphoserine aminotransferase: H7F30_06455.
Pyridoxine phosphate => Pyridoxal phosphate. Pyridoxine phosphate + Oxygen <=> Hydrogen peroxide + Pyridoxal phosphate (R00278, EC 1.4.3.5). Catalysed by pyridoxamine 5'-phosphate oxidase: pdxH (H7F30_06460).
(2S)-2-Phospholactate => (2S)-Lactyl-2-diphospho-5'-guanosine. (2S)-2-Phospholactate + GTP <=> (2S)-Lactyl-2-diphospho-5'-guanosine + Diphosphate (R09397, EC 2.7.7.68). Catalysed by 2-phospho-L-lactate/phosphoenolpyruvate guanylyltransferase: H7F30_08465.
(2S)-Lactyl-2-diphospho-5'-guanosine + 7,8-Didemethyl-8-hydroxy-5-deazariboflavin => Coenzyme F420-0. 7,8-Didemethyl-8-hydroxy-5-deazariboflavin + (2S)-Lactyl-2-diphospho-5'-guanosine <=> Coenzyme F420-0 + GMP (R09398, EC 2.7.8.28). Catalysed by LPPG:FO 2-phospho-L-lactate transferase: H7F30_07875.
8-Amino-7-(carboxyamino)nonanoate => Dethiobiotin. 8-Amino-7-(carboxyamino)nonanoate + ATP <=> Dethiobiotin + ADP + Orthophosphate (R12934, EC 6.3.3.3). Catalysed by dethiobiotin synthetase: bioD.
Chorismate => 4-Amino-4-deoxychorismate. Chorismate + L-Glutamine <=> 4-Amino-4-deoxychorismate + L-Glutamate (R01716, EC 2.6.1.85). Catalysed by para-aminobenzoate synthetase component II: H7F30_02980; para-aminobenzoate synthetase component I: H7F30_11510.
Phylloquinone => Phylloquinol. Phylloquinone + NADH + H+ <=> Phylloquinol + NAD+ (R03816, EC 1.6.5.2). Catalysed by NAD(P)H dehydrogenase (quinone): H7F30_03745.
Heme => Heme O. Heme + H2O + trans,trans-Farnesyl diphosphate <=> Heme O + Diphosphate (R07411, EC 2.5.1.141). Catalysed by heme o synthase: H7F30_10440.
Heme O => Heme A. Heme O + H2O + 2 Acceptor <=> Heme A + 2 Reduced acceptor (R07412, EC 1.17.99.9). Catalysed by heme a synthase: H7F30_10445.
GTP => 7,8-Dihydroneopterin 3'-triphosphate. GTP + H2O <=> 7,8-Dihydroneopterin 3'-triphosphate + Formate (R00424, EC 3.5.4.16). Catalysed by GTP cyclohydrolase IA: folE.
4-Methyl-5-(2-phosphooxyethyl)thiazole + 4-Amino-5-hydroxymethyl-2-methylpyrimidine diphosphate => Thiamin monophosphate. 4-Amino-5-hydroxymethyl-2-methylpyrimidine diphosphate + 4-Methyl-5-(2-phosphooxyethyl)thiazole <=> Diphosphate + Thiamin monophosphate (R03223, EC 2.5.1.3). Catalysed by thiamine-phosphate pyrophosphorylase: thiE.
Menaquinone => Menaquinol. Menaquinone + H+ + NADH <=> Menaquinol + NAD+ (R02964, EC 1.6.5.2). Catalysed by NAD(P)H dehydrogenase (quinone): H7F30_03745.
NAD+ => NADP+. ATP + NAD+ <=> ADP + NADP+ (R00104, EC 2.7.1.23). Catalysed by NAD+ kinase: H7F30_09680.
Dihydrofolate <=> Folate. Dihydrofolate + NAD+ <=> Folate + NADH + H+ (R02235, EC 1.5.1.3). Catalysed by dihydrofolate reductase: H7F30_12645.
Folate => Tetrahydrofolate. Tetrahydrofolate + 2 NAD+ <=> Folate + 2 NADH + 2 H+ (R00937, EC 1.5.1.3). Catalysed by dihydrofolate reductase: H7F30_12645.
Tetrahydrofolate <=> THF-L-glutamate. ATP + Tetrahydrofolate + L-Glutamate <=> ADP + Orthophosphate + THF-L-glutamate (R00942, EC 6.3.2.17). Catalysed by dihydrofolate synthase / folylpolyglutamate synthase: H7F30_12795.
Folate => Tetrahydrofolate. Tetrahydrofolate + 2 NADP+ <=> Folate + 2 NADPH + 2 H+ (R00940, EC 1.5.1.3). Catalysed by dihydrofolate reductase: H7F30_12645.
Dihydrofolate <=> Folate. Dihydrofolate + NADP+ <=> Folate + NADPH + H+ (R02236, EC 1.5.1.3). Catalysed by dihydrofolate reductase: H7F30_12645.
4-Amino-5-hydroxymethyl-2-methylpyrimidine => 4-Amino-2-methyl-5-(phosphooxymethyl)pyrimidine. ATP + 4-Amino-5-hydroxymethyl-2-methylpyrimidine <=> ADP + 4-Amino-2-methyl-5-(phosphooxymethyl)pyrimidine (R03471, EC 2.7.1.49). Catalysed by hydroxymethylpyrimidine/phosphomethylpyrimidine kinase: thiD.
5-(2-Hydroxyethyl)-4-methylthiazole => 4-Methyl-5-(2-phosphooxyethyl)thiazole. ATP + 5-(2-Hydroxyethyl)-4-methylthiazole <=> ADP + 4-Methyl-5-(2-phosphooxyethyl)thiazole (R04448, EC 2.7.1.50). Catalysed by hydroxyethylthiazole kinase: thiM (H7F30_04150).
Enzyme N6-(dihydrolipoyl)lysine <=> Enzyme N6-(lipoyl)lysine. Enzyme N6-(dihydrolipoyl)lysine + NAD+ <=> Enzyme N6-(lipoyl)lysine + NADH + H+ (R07618, EC 1.8.1.4). Catalysed by dihydrolipoyl dehydrogenase: lpdA (H7F30_09545).
Pyridoxal <=> Pyridoxal phosphate. ATP + Pyridoxal <=> ADP + Pyridoxal phosphate (R00174, EC 2.7.1.35). Catalysed by pyridoxine kinase: pdxY (H7F30_02360).
L-Methionine => S-Adenosyl-L-methionine. Orthophosphate + Diphosphate + S-Adenosyl-L-methionine <=> ATP + L-Methionine + H2O (R00177, EC 2.5.1.6). Catalysed by S-adenosylmethionine synthetase: H7F30_09910.
Nicotinamide => Nicotinate. Nicotinamide + H2O <=> Nicotinate + Ammonia (R01268, EC 3.5.1.19). Catalysed by nicotinamidase/pyrazinamidase: H7F30_08405.
Nicotinate => Nicotinate D-ribonucleotide. Nicotinate D-ribonucleotide + Diphosphate + ADP + Orthophosphate <=> Nicotinate + 5-Phospho-alpha-D-ribose 1-diphosphate + ATP + H2O + H+ (R01724, EC 6.3.4.21). Catalysed by nicotinate phosphoribosyltransferase: H7F30_08410.
Cob(I)alamin => Cobamide coenzyme. ATP + Cob(I)alamin <=> Triphosphate + Cobamide coenzyme (R01492, EC 2.5.1.17). Catalysed by cob(I)alamin adenosyltransferase: H7F30_13370; cob(I)alamin adenosyltransferase: cobO.
Pyridoxine <=> Pyridoxine phosphate. ATP + Pyridoxine <=> ADP + Pyridoxine phosphate (R01909, EC 2.7.1.35). Catalysed by pyridoxine kinase: pdxY.
L-Cysteine => [Enzyme]-S-sulfanylcysteine. [Enzyme]-cysteine + L-Cysteine <=> [Enzyme]-S-sulfanylcysteine + L-Alanine (R07460, EC 2.8.1.7). Catalysed by cysteine desulfurase: H7F30_13210.
7,8-Dihydrobiopterin => Tetrahydrobiopterin. Tetrahydrobiopterin + NADP+ <=> 7,8-Dihydrobiopterin + NADPH + H+ (R11765, EC 1.5.1.3). Catalysed by dihydrofolate reductase: H7F30_12645.
THF-polyglutamate <=> THF-polyglutamate. ATP + THF-polyglutamate(n) + L-Glutamate <=> ADP + Orthophosphate + THF-polyglutamate(n+1) (R04241, EC 6.3.2.17). Catalysed by dihydrofolate synthase / folylpolyglutamate synthase: H7F30_12795.

[Modules complete in this genome]
Adenine ribonucleotide biosynthesis, IMP => ADP,ATP (M00049)
Pyrimidine ribonucleotide biosynthesis, UMP => UDP/UTP,CDP/CTP (M00052)
C1-unit interconversion, prokaryotes (M00140)
Pantothenate biosynthesis, valine/L-aspartate => pantothenate (M00119)
Coenzyme A biosynthesis, pantothenate => CoA (M00120)
Cobalamin biosynthesis, cobyrinate a,c-diamide => cobalamin (M00122)
Biotin biosynthesis, pimeloyl-ACP/CoA => biotin (M00123)
Siroheme biosynthesis, glutamyl-tRNA => siroheme (M00846)
Lipoic acid biosynthesis, plants and bacteria, octanoyl-ACP => dihydrolipoyl-E2/H (M00881)
Heme biosynthesis, bacteria, glutamyl-tRNA => coproporphyrin III => heme (M00926)
